# Thiamine metabolism - Bacillus sp. RZ2MS9
KEGG pathway bacr00730
Organism: Bacillus sp. RZ2MS9 (Prokaryotes > Bacteria > Bacilli > Bacillus)
Genes are placed on KEGG's reference pathway by orthology. The organism may not use every step.
Only part of this genome's gene assignments is listed here.
Class: Metabolism > Metabolism of cofactors and vitamins

[Reactions]
* Adenylyl-[sulfur-carrier protein] => Thiocarboxy-[sulfur-carrier protein]. [Enzyme]-S-sulfanylcysteine + Adenylyl-[sulfur-carrier protein] + Reduced acceptor <=> AMP + Thiocarboxy-[sulfur-carrier protein] + [Enzyme]-cysteine + Acceptor (R07461, EC 2.8.1.4). Catalysed by tRNA uracil 4-sulfurtransferase: thiI (BHV55_23200).
* 1-Deoxy-D-xylulose 5-phosphate + Iminoglycine + Thiocarboxy-[sulfur-carrier protein] => 2-[(2R,5Z)-2-Carboxy-4-methylthiazol-5(2H)-ylidene]ethyl phosphate. 1-Deoxy-D-xylulose 5-phosphate + Iminoglycine + Thiocarboxy-[sulfur-carrier protein] <=> 2-[(2R,5Z)-2-Carboxy-4-methylthiazol-5(2H)-ylidene]ethyl phosphate + Sulfur-carrier protein + 2 H2O (R10247, EC 2.8.1.10). Catalysed by thiazole synthase: thiG (BHV55_03925).
* Glycine => Iminoglycine. Glycine + Oxygen <=> Iminoglycine + Hydrogen peroxide (R07463, EC 1.4.3.19). Catalysed by glycine oxidase: thiO (BHV55_03915).
